UDPNAGSYN-PWY, OANTIGEN-PWY, PWY0-1261 in an organism or community that the file does not name
Subsystem of Generated from BioCyc Pathway/Genome Database (SMRUCC/GCModeller), a genome-scale metabolic model of an organism or community that the file does not name. It holds 3 reactions and 2 genes.

reaction | equation | compartment | EC | gene rule | PMID
5.4.2.10-RXN-GLUCOSAMINE-1P//CPD-13469.26. | alpha-D-glucosamine 6-phosphate -> D-glucosamine 1-phosphate | CCO-CYTOSOL | 5.4.2.10 | XC_1579 | -
2.3.1.157-RXN | D-glucosamine 1-phosphate + acetyl-CoA -> H+ + N-acetyl-alpha-D-glucosamine 1-phosphate + CoA | CCO-CYTOSOL | 2.3.1.157 | XC_3674 | -
UTP:N-acetyl-alpha-D-glucosamine-1-phosphate uridylyltransferase | H+ + N-acetyl-alpha-D-glucosamine 1-phosphate + UTP -> UDP-N-acetyl-alpha-D-glucosamine + diphosphate | CCO-CYTOSOL | 2.7.7.23 | XC_3674 | -